One subsystem of allOutput (diCenzo-GC/S_meliloti_pSymA_swapping), a genome-scale metabolic model of an organism or community that the file does not name: 21 reactions and 22 genes.
The model file names no subsystems; reactions are grouped by the subsystem or pathway that their identifiers have in BiGG, VMH, KEGG or MetaCyc, so a group may be only a fragment of its pathway.

reaction | equation | compartment | EC | gene rule | PMID
L-Tyrosyl-tRNA(Tyr) synthetase | tRNA(Tyr) + H+ + ATP + L-Tyrosine -> PPi + AMP + L-Tyrosyl-tRNA(Tyr) | cytosol | 6.1.1.1 | smc00526 or smc00526 | -
L-Alanyl-tRNA(Ala) synthetase | tRNA(Ala) + H+ + ATP + L-Alanine -> PPi + AMP + L-Alanyl-tRNA | cytosol | 6.1.1.7 | smc00475 or smc00475 | -
L-Arginyl-tRNA(Arg) synthetase | tRNA(Arg) + H+ + ATP + L-Arginine -> PPi + AMP + L-Arginyl-tRNA | cytosol | 6.1.1.19 | smc02073 or smc02073 | -
L-Aspartyl-tRNA(Asn) synthetase | tRNA(Asp) + H+ + ATP + L-Aspartate -> PPi + AMP + Asp-tRNA(Asn) | cytosol | 6.1.1.23 | unknown gene | -
L-Aspartyl-tRNA(Asn) amidotransferase | H2O + ATP + L-Asparagine + Asp-tRNA(Asn) -> H+ + Phosphate + ADP + L-Glutamate + Asn-tRNA(Asn) | cytosol | 6.3.5.6 | (smc01350 and smc01352 and smc01353) or (smc01350 and smc01352 and smc01353) | -
L-Glutamyl-tRNA(Gln) synthetase | tRNA(Gln) + H+ + ATP + L-Glutamate -> PPi + AMP + Glu-tRNA(Gln) | cytosol | 6.1.1.24 | unknown gene | -
L-Glutamyl-tRNA(Gln) amidotransferase | H2O + ATP + L-Glutamine + Glu-tRNA(Gln) -> H+ + Phosphate + ADP + L-Glutamate + Gln-tRNA(Gln) | cytosol | 6.3.5.7 | (smc01350 and smc01352 and smc01353) or (smc01350 and smc01352 and smc01353) | -
L-Cysteinyl-tRNA(Cys) synthetase | tRNA(Cys) + H+ + ATP + L-Cysteine -> PPi + AMP + L-Cysteinyl-tRNA(Cys) | cytosol | 6.1.1.16 | smc02551 or smc02551 | -
L-Glycyl-tRNA(Gly) synthetase | tRNA(Gly) + H+ + ATP + Glycine -> PPi + AMP + Glycyl-tRNA(Gly) | cytosol | 6.1.1.14 | (smc00851 and smc00855) or (smc00851 and smc00855) | -
L-Histidyl-tRNA(His) synthetase | tRNA(His) + H+ + ATP + L-Histidine -> PPi + AMP + L-Histidyl-tRNA(His) | cytosol | 6.1.1.21 | smc00919 or smc00919 | -
L-Isoleucyl:tRNA(Ile) synthetase | tRNA(Ile) + H+ + ATP + L-Isoleucine -> PPi + AMP + L-Isoleucyl-tRNA(Ile) | cytosol | 6.1.1.5 | smc00908 or smc00908 | -
L-Leucyl-tRNA(Leu) synthetase | tRNA(Leu) + H+ + ATP + L-Leucine -> PPi + AMP + L-Leucyl-tRNA | cytosol | 6.1.1.4 | smc02804 or smc02804 | -
L-Lysyl-tRNA(Lys) synthetase | tRNA(Lys) + H+ + ATP + L-Lysine -> PPi + AMP + L-Lysyl-tRNA | cytosol | 6.1.1.6 | smc03173 or smc03173 | -
L-Methionyl-tRNA(Met) synthetase | tRNA(Met) + H+ + ATP + L-Methionine -> PPi + AMP + L-Methionyl-tRNA | cytosol | 6.1.1.10 | smc01192 or smc01192 | -
L-Phenylalanyl-tRNA(Phe) synthetase | tRNA(Phe) + H+ + ATP + L-Phenylalanine -> PPi + AMP + L-Phenylalanyl-tRNA(Phe) | cytosol | 6.1.1.20 | (smc00365 and smc00366) or (smc00365 and smc00366) | -
L-Prolyl-tRNA(Pro) synthetase | tRNA(Pro) + H+ + ATP + L-Proline -> PPi + AMP + L-Prolyl-tRNA(Pro) | cytosol | 6.1.1.15 | smc01934 or smc01934 | -
L-Seryl-tRNA(Ser) synthetase | tRNA(Ser) + H+ + ATP + L-Serine -> PPi + AMP + L-Seryl-tRNA(Ser) | cytosol | 6.1.1.11 | smc02064 or smc02064 | -
L-Threonyl-tRNA(Thr) synthetase | tRNA(Thr) + H+ + ATP + L-Threonine -> PPi + AMP + L-Threonyl-tRNA(Thr) | cytosol | 6.1.1.3 | smc01010 or smc01010 | -
L-Tryptophanyl-tRNA(Trp) synthetase | tRNA(Trp) + H+ + ATP + L-Tryptophan -> PPi + AMP + L-Tryptophanyl-tRNA(Trp) | cytosol | 6.1.1.2 | smc01121 or smc01121 | -
L-Valyl-tRNA(Val) synthetase | tRNA(Val) + H+ + ATP + L-Valine -> PPi + AMP + L-Valyl-tRNA(Val) | cytosol | 6.1.1.9 | smc02080 or smc02080 | -
L-Aspartyl-tRNA(Asp) synthetase | tRNA(Asp) + H+ + ATP + L-Aspartate -> PPi + AMP + L-Aspartyl-tRNA(Asp) | cytosol | 6.1.1.12, 6.1.1.23 | smc01756 or smc01756 | -

Subsystem: Aminoacyl-tRNA biosynthesis